Path2Models BMID000000141724: Steroid degradation
Organism: Methylomonas methanica (strain MC09)
6 reactions.
The model assigns no subsystems; reactions are grouped by the KEGG pathway of their KEGG reaction, so a group may be only a fragment of its pathway. Arrows are two-way because the pipeline did not curate directions.

reaction | equation | compartment | EC | gene rule | PMID
4,5:9,10-diseco-3-hydroxy-5,9,17-trioxoandrosta-1(10),2-diene-4-oate hydrolase ( (2Z,4Z)-2-hydroxyhexa-2,4-dienoate-forming) | H2O + 3-Hydroxy-5,9,17-trioxo-4,5:9,10-disecoandrosta-1(10),2-dien-4-oate <-> H(+) + 2-Hydroxy-cis-hex-2,4-dienoate + 9,17-dioxo-1,2,3,4,10,19-hexanorandrostan-5-oate | intracellular | 3.7.1.17 | - | -
3,4-Dihydroxy-9,10-secoandrosta-1,3,5(10)-triene-9,17-dione:oxygen 4,5-oxidoreductase (decyclizing) | H(+) + 3-Hydroxy-5,9,17-trioxo-4,5:9,10-disecoandrosta-1(10),2-dien-4-oate <-> 3,4-dihydroxy-9,10-secoandrosta-1,3,5(10)-triene-9,17-dione + dioxygen | intracellular | 1.13.11.25 | - | -
3-hydroxy-9,10-secoandrosta-1,3,5(10)-triene-9,17-dione,FMNH2:oxygen oxidoreductase | H(+) + H2O + 3,4-dihydroxy-9,10-secoandrosta-1,3,5(10)-triene-9,17-dione + flavin mononucleotide <-> FMNH2 + dioxygen + 3-hydroxy-9,10-secoandrosta-1,3,5(10)-triene-9,17-dione | intracellular | 1.14.14.12 | - | -
R09885 | 3-hydroxy-9,10-secoandrosta-1,3,5(10)-triene-9,17-dione <-> 9alpha-hydroxyandrosta-1,4-diene-3,17-dione | intracellular | - | - | -
androsta-1,4-diene-3,17-dione,NADH:oxygen oxidoreductase (9alpha-hydroxylating) | H2O + 9alpha-hydroxyandrosta-1,4-diene-3,17-dione + NAD(+) <-> H(+) + NADH(2-) + androsta-1,4-diene-3,17-dione + dioxygen | intracellular | 1.14.13.142 | - | -
androstenedione:acceptor Delta1-oxidoreductase | androstenedione + an oxidized electron acceptor <-> AH2 + androsta-1,4-diene-3,17-dione | intracellular | 1.3.99.4 | - | -